One subsystem of Salmonella_typhimurium_LT2_SEED_model (yw595/SEED), a genome-scale metabolic model of Salmonella enterica subsp. enterica serovar Typhimurium str. LT2: 6 reactions and 6 genes.
The model file names no subsystems; reactions are grouped by the subsystem or pathway that their identifiers have in BiGG, VMH, KEGG or MetaCyc, so a group may be only a fragment of its pathway.

1. myo-Inositol 1-phosphate phosphahydrolase, EC 3.1.3.25
   H2O + Inositol 1-phosphate -> Phosphate + H+ + L-Inositol  (cytosol)
   Genes: peg.2460

2. myo-Inositol 4-phosphate phosphahydrolase, EC 3.1.3.25
   H2O + Inositol 4-phosphate -> Phosphate + H+ + L-Inositol  (cytosol)
   Genes: peg.2460

3. 2,4,6/3,5-Pentahydroxycyclohexanone hydro-lyase, EC 4.2.1.44
   2-Inosose -> H2O + DKDI  (cytosol)
   Genes: peg.4257

4. rxn12147, EC 3.7.1.-, 3.7.1.22
   H2O + DKDI -> H+ + 5-Deoxy glucuronic acid  (cytosol)
   Genes: peg.4534 and peg.4535

5. rxn12146, EC 5.3.1.-
   5-Deoxy glucuronic acid <-> DKH  (cytosol)
   Genes: peg.4254

6. 5-Dehydro-2-deoxy-D-glyconate-6-phosphate, EC 4.1.2.29
   DKHP <-> Glycerone-phosphate + 3-Oxopropanoate  (cytosol)
   Genes: AUTOCOMPLETION

Subsystem: Inositol phosphate metabolism